# Cardiolipin Biosynthesis CL(i-12:0/i-13:0/19:0/24:0) (SMP0381996)

Organism: Homo sapiens
Category: Metabolite Pathway / Metabolic

## Summary
Cardiolipin (CL) is an important component of the inner mitochondrial membrane where it constitutes about 20% of the total lipid composition. It is essential for the optimal function of numerous enzymes that are involved in mitochondrial energy metabolism (Wikipedia). Cardiolipin biosynthesis occurs mainly in the mitochondria, but there also exists an alternative synthesis route for CDP-diacylglycerol that takes place in the endoplasmic reticulum. This second route may supplement this pathway. All membrane-localized enzymes are coloured dark green in the image. First, dihydroxyacetone phosphate (or glycerone phosphate) from glycolysis is used by the cytosolic enzyme glycerol-3-phosphate dehydrogenase [NAD(+)] to synthesize sn-glycerol 3-phosphate. Second, the mitochondrial outer membrane enzyme glycerol-3-phosphate acyltransferase esterifies an acyl-group to the sn-1 position of sn-glycerol 3-phosphate to form 1-acyl-sn-glycerol 3-phosphate (lysophosphatidic acid or LPA). Third, the enzyme 1-acyl-sn-glycerol-3-phosphate acyltransferase converts LPA into phosphatidic acid (PA or 1,2-diacyl-sn-glycerol 3-phosphate) by esterifying an acyl-group to the sn-2 position of the glycerol backbone. PA is then transferred to the inner mitochondrial membrane to continue cardiolipin synthesis. Fourth, magnesium-dependent phosphatidate cytidylyltransferase catalyzes the conversion of PA into CDP-diacylglycerol. Fifth, CDP-diacylglycerol--glycerol-3-phosphate 3-phosphatidyltransferase synthesizes phosphatidylglycerophosphate (PGP). Sixth, phosphatidylglycerophosphatase and protein-tyrosine phosphatase dephosphorylates PGP to form phosphatidylglycerol (PG). Last, cardiolipin synthase catalyzes the synthesis of cardiolipin by transferring a phosphatidyl group from a second CDP-diacylglycerol to PG. It requires a divalent metal cation cofactor.

## Reactions among these elements
1. Dihydroxyacetone phosphate + NADH => Glycerol 3-phosphate + NAD; catalysed by Glycerol-3-phosphate dehydrogenase [NAD(+)], cytoplasmic (GPD1)
2. Isododecanoyl-CoA + Glycerol 3-phosphate => Coenzyme A + LysoPA(i-12:0/0:0); catalysed by Glycerol-3-phosphate acyltransferase (GPAM)
3. LysoPA(i-12:0/0:0) + Isotridecanoyl-CoA => PA(i-12:0/i-13:0) + Coenzyme A; catalysed by 1-Acyl-sn-glycerol-3-phosphate acyltransferase epsilon (AGPAT5)
4. Cytidine triphosphate + PA(i-12:0/i-13:0) => Pyrophosphate + CDP-DG(i-12:0/i-13:0); catalysed by Phosphatidate cytidylyltransferase 2 (CDS2)
5. CDP-DG(i-12:0/i-13:0) + Glycerol 3-phosphate => PGP(i-12:0/i-13:0) + Cytidine monophosphate; catalysed by CDP-diacylglycerol--glycerol-3-phosphate 3-phosphatidyltransferase, mitochondrial (PGS1)

## Proteins
Glycerol-3-phosphate dehydrogenase [NAD(+)], cytoplasmic (GPD1, P21695); 1-Acyl-sn-glycerol-3-phosphate acyltransferase epsilon (AGPAT5, Q9NUQ2); Phosphatidate cytidylyltransferase 2 (CDS2, O95674); CDP-diacylglycerol--glycerol-3-phosphate 3-phosphatidyltransferase, mitochondrial (PGS1, Q32NB8); Phosphatidylglycerophosphatase and protein-tyrosine phosphatase 1 (PTPMT1, Q8WUK0); Cardiolipin synthase (CRLS1, Q9UJA2); Glycerol-3-phosphate acyltransferase

## Genes in the diagram
GPAM

## Metabolites
CDP-DG(i-12:0/i-13:0); Coenzyme A; Cytidine monophosphate; Cytidine triphosphate; Dihydroxyacetone phosphate; Glycerol 3-phosphate; Hydrogen Ion; Isododecanoyl-CoA; Isotridecanoyl-CoA; LysoPA(i-12:0/0:0); NAD; NADH; PA(i-12:0/i-13:0); PG(16:0/16:0); PGP(i-12:0/i-13:0); Phosphate; Pyrophosphate; Water

## References
PMID 16678169, PMID 21173190, PMID 22409430, PMID 18238778, PMID 16460752, PMID 24549054, PMID 7772607, PMID 14702039, PMID 17974005